Pathway: Biosynthesis of secondary metabolites - Exiguobacterium sp. MH3 (part 1 of 2)
KEGG pathway exm01110
Organism: Exiguobacterium sp. MH3 (Prokaryotes > Bacteria > Bacilli > Exiguobacterium)
Projected from a reference pathway through KEGG orthologs, so not all of it need apply to this organism.
Class: Pathway map

[Histidine biosynthesis, PRPP => histidine (module M00026, complete in this genome)]
1) 5-Phospho-alpha-D-ribose 1-diphosphate <=> 1-(5-Phospho-D-ribosyl)-ATP. 1-(5-Phospho-D-ribosyl)-ATP + Diphosphate <=> ATP + 5-Phospho-alpha-D-ribose 1-diphosphate (R01071, EC 2.4.2.17). Catalysed by ATP phosphoribosyltransferase: U719_13030; ATP phosphoribosyltransferase regulatory subunit: U719_13035.
2) 1-(5-Phospho-D-ribosyl)-ATP <=> Phosphoribosyl-AMP. 1-(5-Phospho-D-ribosyl)-ATP + H2O <=> Phosphoribosyl-AMP + Diphosphate (R04035, EC 3.6.1.31). Catalysed by phosphoribosyl-ATP pyrophosphohydrolase: U719_12990; phosphoribosyl-AMP cyclohydrolase / phosphoribosyl-ATP pyrophosphohydrolase: U719_12995.
3) Phosphoribosyl-AMP <=> 5-(5-Phospho-D-ribosylaminoformimino)-1-(5-phosphoribosyl)-imidazole-4-carboxamide. Phosphoribosyl-AMP + H2O <=> 5-(5-Phospho-D-ribosylaminoformimino)-1-(5-phosphoribosyl)-imidazole-4-carboxamide (R04037, EC 3.5.4.19). Catalysed by phosphoribosyl-AMP cyclohydrolase / phosphoribosyl-ATP pyrophosphohydrolase: U719_12995.
4) 5-(5-Phospho-D-ribosylaminoformimino)-1-(5-phosphoribosyl)-imidazole-4-carboxamide <=> N-(5'-Phospho-D-1'-ribulosylformimino)-5-amino-1-(5''-phospho-D-ribosyl)-4-imidazolecarboxamide (R04640, EC 5.3.1.16). Catalysed by phosphoribosylformimino-5-aminoimidazole carboxamide ribotide isomerase: U719_13005.
5) N-(5'-Phospho-D-1'-ribulosylformimino)-5-amino-1-(5''-phospho-D-ribosyl)-4-imidazolecarboxamide <=> D-erythro-1-(Imidazol-4-yl)glycerol 3-phosphate. N-(5'-Phospho-D-1'-ribulosylformimino)-5-amino-1-(5''-phospho-D-ribosyl)-4-imidazolecarboxamide + L-Glutamine <=> D-erythro-1-(Imidazol-4-yl)glycerol 3-phosphate + 1-(5'-Phosphoribosyl)-5-amino-4-imidazolecarboxamide + L-Glutamate (R04558, EC 4.3.2.10). Catalysed by imidazole glycerol-phosphate synthase subunit HisF: U719_13000; imidazole glycerol-phosphate synthase subunit HisH: hisH (U719_13010).
6) D-erythro-1-(Imidazol-4-yl)glycerol 3-phosphate <=> 3-(Imidazol-4-yl)-2-oxopropyl phosphate. D-erythro-1-(Imidazol-4-yl)glycerol 3-phosphate <=> 3-(Imidazol-4-yl)-2-oxopropyl phosphate + H2O (R03457, EC 4.2.1.19). Catalysed by imidazoleglycerol-phosphate dehydratase: hisB (U719_13015).
7) 3-(Imidazol-4-yl)-2-oxopropyl phosphate <=> L-Histidinol phosphate. L-Histidinol phosphate + 2-Oxoglutarate <=> 3-(Imidazol-4-yl)-2-oxopropyl phosphate + L-Glutamate (R03243, EC 2.6.1.9). Catalysed by histidinol-phosphate aminotransferase: U719_13020.
8) L-Histidinol phosphate <=> L-Histidinol. L-Histidinol phosphate + H2O <=> L-Histidinol + Orthophosphate (R03013, EC 3.1.3.15). Catalysed by histidinol-phosphatase (PHP family): U719_13040.
9) L-Histidinol <=> L-Histidinal. L-Histidinol + NAD+ <=> L-Histidinal + NADH + H+ (R03012, EC 1.1.1.23). Catalysed by histidinol dehydrogenase: U719_13025.
10) L-Histidinal <=> L-Histidine. L-Histidinal + H2O + NAD+ <=> L-Histidine + NADH + H+ (R01163, EC 1.1.1.23). Catalysed by histidinol dehydrogenase: U719_13025.

[Riboflavin biosynthesis, plants and bacteria, GTP => riboflavin/FMN/FAD (module M00125, complete in this genome)]
1) GTP <=> 2,5-Diamino-6-(5-phospho-D-ribosylamino)pyrimidin-4(3H)-one. GTP + 4 H2O <=> Formate + 2,5-Diamino-6-(5-phospho-D-ribosylamino)pyrimidin-4(3H)-one + 2 Orthophosphate (R00425, EC 3.5.4.25). Catalysed by 3,4-dihydroxy 2-butanone 4-phosphate synthase / GTP cyclohydrolase II: U719_14815.
2) 2,5-Diamino-6-(5-phospho-D-ribosylamino)pyrimidin-4(3H)-one <=> 5-Amino-6-(5'-phosphoribosylamino)uracil. 2,5-Diamino-6-(5-phospho-D-ribosylamino)pyrimidin-4(3H)-one + H2O <=> 5-Amino-6-(5'-phosphoribosylamino)uracil + Ammonia (R03459, EC 3.5.4.26). Catalysed by diaminohydroxyphosphoribosylaminopyrimidine deaminase / 5-amino-6-(5-phosphoribosylamino)uracil reductase: U719_14825.
3) 5-Amino-6-(5'-phosphoribosylamino)uracil <=> 5-Amino-6-(5'-phospho-D-ribitylamino)uracil. 5-Amino-6-(5'-phospho-D-ribitylamino)uracil + NADP+ <=> 5-Amino-6-(5'-phosphoribosylamino)uracil + NADPH + H+ (R03458, EC 1.1.1.193). Catalysed by diaminohydroxyphosphoribosylaminopyrimidine deaminase / 5-amino-6-(5-phosphoribosylamino)uracil reductase: U719_14825.
4) 5-Amino-6-(5'-phospho-D-ribitylamino)uracil <=> 5-Amino-6-(1-D-ribitylamino)uracil. 5-Amino-6-(5'-phospho-D-ribitylamino)uracil + H2O <=> 5-Amino-6-(1-D-ribitylamino)uracil + Orthophosphate (R07280, EC 3.1.3.104). Catalysed by 5-amino-6-(5-phospho-D-ribitylamino)uracil phosphatase: U719_03995.
5) New starting compound: D-Ribulose 5-phosphate <=> L-3,4-Dihydroxybutan-2-one 4-phosphate. D-Ribulose 5-phosphate <=> L-3,4-Dihydroxybutan-2-one 4-phosphate + Formate (R07281, EC 4.1.99.12). Catalysed by 3,4-dihydroxy 2-butanone 4-phosphate synthase / GTP cyclohydrolase II: U719_14815.
6) 5-Amino-6-(1-D-ribitylamino)uracil + L-3,4-Dihydroxybutan-2-one 4-phosphate <=> 6,7-Dimethyl-8-(D-ribityl)lumazine. 5-Amino-6-(1-D-ribitylamino)uracil + L-3,4-Dihydroxybutan-2-one 4-phosphate <=> 6,7-Dimethyl-8-(D-ribityl)lumazine + 2 H2O + Orthophosphate (R04457, EC 2.5.1.78). Catalysed by 6,7-dimethyl-8-ribityllumazine synthase: ribH (U719_14810).
7) 6,7-Dimethyl-8-(D-ribityl)lumazine <=> Riboflavin. 2 6,7-Dimethyl-8-(D-ribityl)lumazine <=> Riboflavin + 5-Amino-6-(1-D-ribitylamino)uracil (R00066, EC 2.5.1.9). Catalysed by riboflavin synthase: U719_14820.
8) Riboflavin <=> FMN. ATP + Riboflavin <=> ADP + FMN (R00549, EC 2.7.1.26). Catalysed by riboflavin kinase / FMN adenylyltransferase: U719_10400.
9) FMN <=> FAD. ATP + FMN <=> Diphosphate + FAD (R00161, EC 2.7.7.2). Catalysed by riboflavin kinase / FMN adenylyltransferase: U719_10400.

[Shikimate pathway, phosphoenolpyruvate + erythrose-4P => chorismate (module M00022, complete in this genome)]
1) Phosphoenolpyruvate + D-Erythrose 4-phosphate <=> 2-Dehydro-3-deoxy-D-arabino-heptonate 7-phosphate. Phosphoenolpyruvate + D-Erythrose 4-phosphate + H2O <=> 2-Dehydro-3-deoxy-D-arabino-heptonate 7-phosphate + Orthophosphate (R01826, EC 2.5.1.54). Catalysed by 3-deoxy-7-phosphoheptulonate synthase / chorismate mutase: U719_12415.
2) 2-Dehydro-3-deoxy-D-arabino-heptonate 7-phosphate <=> 3-Dehydroquinate. 2-Dehydro-3-deoxy-D-arabino-heptonate 7-phosphate <=> 3-Dehydroquinate + Orthophosphate (R03083, EC 4.2.3.4). Catalysed by 3-dehydroquinate synthase: U719_10190.
3) 3-Dehydroquinate <=> 3-Dehydroshikimate. 3-Dehydroquinate <=> 3-Dehydroshikimate + H2O (R03084, EC 4.2.1.10). Catalysed by 3-dehydroquinate dehydratase II: U719_04700.
4) 3-Dehydroshikimate <=> Shikimate. Shikimate + NADP+ <=> 3-Dehydroshikimate + NADPH + H+ (R02413, EC 1.1.1.25). Catalysed by shikimate dehydrogenase: U719_04035.
5) Shikimate <=> Shikimate 3-phosphate. ATP + Shikimate <=> ADP + Shikimate 3-phosphate (R02412, EC 2.7.1.71). Catalysed by shikimate kinase: U719_04645.
6) Shikimate 3-phosphate <=> 5-O-(1-Carboxyvinyl)-3-phosphoshikimate. Phosphoenolpyruvate + Shikimate 3-phosphate <=> Orthophosphate + 5-O-(1-Carboxyvinyl)-3-phosphoshikimate (R03460, EC 2.5.1.19). Catalysed by 3-phosphoshikimate 1-carboxyvinyltransferase: U719_10185.
7) 5-O-(1-Carboxyvinyl)-3-phosphoshikimate <=> Chorismate. 5-O-(1-Carboxyvinyl)-3-phosphoshikimate <=> Chorismate + Orthophosphate (R01714, EC 4.2.3.5). Catalysed by chorismate synthase: U719_10195.

[Petrobactin biosynthesis, spermidine => petrobactin (module M01060, complete in this genome)]
1) 3-Dehydroshikimate <=> 3,4-Dihydroxybenzoate. 3-Dehydroshikimate <=> 3,4-Dihydroxybenzoate + H2O (R01627, EC 4.2.1.118). Catalysed by 3-dehydroshikimate dehydratase: U719_06060.
2) 3,4-Dihydroxybenzoate => (3,4-Dihydroxybenzoyl)adenylate. ATP + 3,4-Dihydroxybenzoate <=> Diphosphate + (3,4-Dihydroxybenzoyl)adenylate (R12576, EC 6.2.1.62). Catalysed by 3,4-dihydroxybenzoate---[aryl-carrier protein] ligase: U719_06045.
3) (3,4-Dihydroxybenzoyl)adenylate => 3,4-Dihydroxybenzoyl-[aryl-carrier protein]. (3,4-Dihydroxybenzoyl)adenylate + Aryl-carrier protein <=> AMP + 3,4-Dihydroxybenzoyl-[aryl-carrier protein] (R12577, EC 6.2.1.62). Catalysed by 3,4-dihydroxybenzoate---[aryl-carrier protein] ligase: U719_06045.
4) New starting compound: Spermidine + Citrate => N-Citryl-spermidine. Spermidine + Citrate + ATP <=> N-Citryl-spermidine + AMP + Diphosphate (R12596, EC 6.3.2.-). Catalysed by spermidine-citrate ligase: U719_06035.
5) N-Citryl-spermidine => N8,N'8-Citryl-bis(spermidine). N-Citryl-spermidine + Spermidine + ATP <=> N8,N'8-Citryl-bis(spermidine) + AMP + Diphosphate (R12598, EC 6.3.2.-). Catalysed by 3,4-dihydroxybenzoyl-citryl-spermidine/N-citryl-spermidine--spermidine ligase: U719_06040.
6) N8,N'8-Citryl-bis(spermidine) => N1-(3,4-Dihydroxybenzoyl)-N8,N'8-citryl-bis(spermidine). N8,N'8-Citryl-bis(spermidine) + 3,4-Dihydroxybenzoyl-[aryl-carrier protein] <=> N1-(3,4-Dihydroxybenzoyl)-N8,N'8-citryl-bis(spermidine) + Aryl-carrier protein (R12600). Catalysed by petrobactin synthase: U719_06055.
7) From the product of step 4: N-Citryl-spermidine + 3,4-Dihydroxybenzoyl-[aryl-carrier protein] => N1-(3,4-Dihydroxybenzoyl)-N8-citryl spermidine. N-Citryl-spermidine + 3,4-Dihydroxybenzoyl-[aryl-carrier protein] <=> N1-(3,4-Dihydroxybenzoyl)-N8-citryl spermidine + Aryl-carrier protein (R12597). Catalysed by petrobactin synthase: U719_06055.
8) N1-(3,4-Dihydroxybenzoyl)-N8-citryl spermidine => N1-(3,4-Dihydroxybenzoyl)-N8,N'8-citryl-bis(spermidine). N1-(3,4-Dihydroxybenzoyl)-N8-citryl spermidine + Spermidine + ATP <=> N1-(3,4-Dihydroxybenzoyl)-N8,N'8-citryl-bis(spermidine) + AMP + Diphosphate (R12599, EC 6.3.2.-). Catalysed by 3,4-dihydroxybenzoyl-citryl-spermidine/N-citryl-spermidine--spermidine ligase: U719_06040.
9) N1-(3,4-Dihydroxybenzoyl)-N8,N'8-citryl-bis(spermidine) => Petrobactin. N1-(3,4-Dihydroxybenzoyl)-N8,N'8-citryl-bis(spermidine) + 3,4-Dihydroxybenzoyl-[aryl-carrier protein] <=> Petrobactin + Aryl-carrier protein (R12601). Catalysed by petrobactin synthase: U719_06055.

[Pantothenate biosynthesis, valine/L-aspartate => pantothenate (module M00119, complete in this genome)]
1) L-Valine <=> 3-Methyl-2-oxobutanoic acid. L-Valine + 2-Oxoglutarate <=> 3-Methyl-2-oxobutanoic acid + L-Glutamate (R01214, EC 2.6.1.42). Catalysed by branched-chain amino acid aminotransferase: U719_02575.
2) 3-Methyl-2-oxobutanoic acid <=> 2-Dehydropantoate. 5,10-Methylenetetrahydrofolate + 3-Methyl-2-oxobutanoic acid + H2O <=> Tetrahydrofolate + 2-Dehydropantoate (R01226, EC 2.1.2.11). Catalysed by 3-methyl-2-oxobutanoate hydroxymethyltransferase: panB (U719_10120).
3) 2-Dehydropantoate <=> (R)-Pantoate. (R)-Pantoate + NADP+ <=> 2-Dehydropantoate + NADPH + H+ (R02472, EC 1.1.1.169). Catalysed by 2-dehydropantoate 2-reductase: U719_06380, U719_11085, U719_16275.
4) New starting compound: L-Aspartate <=> beta-Alanine. L-Aspartate <=> beta-Alanine + CO2 (R00489, EC 4.1.1.11). Catalysed by aspartate 1-decarboxylase: U719_10110.
5) (R)-Pantoate + beta-Alanine <=> Pantothenate. ATP + (R)-Pantoate + beta-Alanine <=> AMP + Diphosphate + Pantothenate (R02473, EC 6.3.2.1). Catalysed by pantoate--beta-alanine ligase: U719_10115.

[Cysteine biosynthesis, serine => cysteine (module M00021, complete in this genome)]
1) L-Serine <=> O-Acetyl-L-serine. L-Serine + Acetyl-CoA <=> O-Acetyl-L-serine + CoA (R00586, EC 2.3.1.30). Catalysed by serine O-acetyltransferase: U719_00375.
2) O-Acetyl-L-serine + Hydrogen sulfide <=> L-Cysteine. O-Acetyl-L-serine + Hydrogen sulfide <=> L-Cysteine + Acetate (R00897, EC 2.5.1.47). Catalysed by cysteine synthase: U719_00205.

[Heme biosynthesis, plants and bacteria, glutamate => heme (module M00121, partly present)]
1) L-Glutamate <=> L-Glutamyl-tRNA(Glu). Reaction R05578. No gene is listed for this step.
2) L-Glutamyl-tRNA(Glu) <=> (S)-4-Amino-5-oxopentanoate. L-Glutamyl-tRNA(Glu) + NADPH + H+ <=> (S)-4-Amino-5-oxopentanoate + tRNA(Glu) + NADP+ (R04109, EC 1.2.1.70). Catalysed by glutamyl-tRNA reductase: U719_11920.
3) (S)-4-Amino-5-oxopentanoate <=> 5-Aminolevulinate. 5-Aminolevulinate <=> (S)-4-Amino-5-oxopentanoate (R02272, EC 5.4.3.8). Catalysed by glutamate-1-semialdehyde 2,1-aminomutase: U719_03425, U719_11900.
4) 5-Aminolevulinate <=> Porphobilinogen. 2 5-Aminolevulinate <=> Porphobilinogen + 2 H2O (R00036, EC 4.2.1.24). Catalysed by porphobilinogen synthase: U719_11905.
5) Porphobilinogen <=> Hydroxymethylbilane. 4 Porphobilinogen + H2O <=> Hydroxymethylbilane + 4 Ammonia (R00084, EC 2.5.1.61). Catalysed by hydroxymethylbilane synthase: U719_11915.
6) Hydroxymethylbilane <=> Uroporphyrinogen III. Hydroxymethylbilane <=> Uroporphyrinogen III + H2O (R03165, EC 4.2.1.75). Catalysed by uroporphyrinogen-III synthase: U719_11910.
7) Uroporphyrinogen III <=> Coproporphyrinogen III. Uroporphyrinogen III <=> Coproporphyrinogen III + 4 CO2 (R03197, EC 4.1.1.37). Catalysed by uroporphyrinogen decarboxylase: hemE (U719_03715).
8) Coproporphyrinogen III <=> Protoporphyrinogen IX. Reaction R03220 or R06895. No gene is listed for this step.
9) Protoporphyrinogen IX <=> Protoporphyrin. Protoporphyrinogen IX + 3 Oxygen <=> Protoporphyrin + 3 Hydrogen peroxide (R03222, EC 1.3.3.4). Catalysed by protoporphyrinogen/coproporphyrinogen III oxidase: U719_03725.
10) Protoporphyrin <=> Heme. Protoporphyrin + Fe2+ <=> Heme + 2 H+ (R00310, EC 4.98.1.1). Catalysed by protoporphyrin/coproporphyrin ferrochelatase: U719_03720.

[C5 isoprenoid biosynthesis, non-mevalonate pathway (module M00096, partly present)]
1) D-Glyceraldehyde 3-phosphate + Pyruvate <=> 1-Deoxy-D-xylulose 5-phosphate. Pyruvate + D-Glyceraldehyde 3-phosphate <=> 1-Deoxy-D-xylulose 5-phosphate + CO2 (R05636, EC 2.2.1.7). Catalysed by 1-deoxy-D-xylulose-5-phosphate synthase: U719_04750.
2) 1-Deoxy-D-xylulose 5-phosphate <=> 2-C-Methyl-D-erythritol 4-phosphate. 2-C-Methyl-D-erythritol 4-phosphate + NADP+ <=> 1-Deoxy-D-xylulose 5-phosphate + NADPH + H+ (R05688, EC 1.1.1.267). Catalysed by 1-deoxy-D-xylulose-5-phosphate reductoisomerase: U719_10455.
3) 2-C-Methyl-D-erythritol 4-phosphate <=> 4-(Cytidine 5'-diphospho)-2-C-methyl-D-erythritol. 2-C-Methyl-D-erythritol 4-phosphate + CTP <=> 4-(Cytidine 5'-diphospho)-2-C-methyl-D-erythritol + Diphosphate (R05633, EC 2.7.7.60). Catalysed by 2-C-methyl-D-erythritol 4-phosphate cytidylyltransferase: U719_00360.
4) 4-(Cytidine 5'-diphospho)-2-C-methyl-D-erythritol <=> 2-Phospho-4-(cytidine 5'-diphospho)-2-C-methyl-D-erythritol. 4-(Cytidine 5'-diphospho)-2-C-methyl-D-erythritol + ATP <=> 2-Phospho-4-(cytidine 5'-diphospho)-2-C-methyl-D-erythritol + ADP (R05634, EC 2.7.1.148). Catalysed by 4-diphosphocytidyl-2-C-methyl-D-erythritol kinase: ipk (U719_00105).
5) 2-Phospho-4-(cytidine 5'-diphospho)-2-C-methyl-D-erythritol <=> 2-C-Methyl-D-erythritol 2,4-cyclodiphosphate. 2-Phospho-4-(cytidine 5'-diphospho)-2-C-methyl-D-erythritol <=> 2-C-Methyl-D-erythritol 2,4-cyclodiphosphate + CMP (R05637, EC 4.6.1.12). Catalysed by 2-C-methyl-D-erythritol 2,4-cyclodiphosphate synthase: ispF (U719_00365).
6) 2-C-Methyl-D-erythritol 2,4-cyclodiphosphate <=> 1-Hydroxy-2-methyl-2-butenyl 4-diphosphate. 2-C-Methyl-D-erythritol 2,4-cyclodiphosphate + 2 Reduced ferredoxin <=> 1-Hydroxy-2-methyl-2-butenyl 4-diphosphate + H2O + 2 Oxidized ferredoxin (R08689, EC 1.17.7.1). Catalysed by (E)-4-hydroxy-3-methylbut-2-enyl-diphosphate synthase: U719_04470. Alternatively: 1-Hydroxy-2-methyl-2-butenyl 4-diphosphate + H2O + Oxidized flavodoxin <=> 2-C-Methyl-D-erythritol 2,4-cyclodiphosphate + Reduced flavodoxin (R10859, EC 1.17.7.3). Catalysed by (E)-4-hydroxy-3-methylbut-2-enyl-diphosphate synthase: U719_04470.
7) 1-Hydroxy-2-methyl-2-butenyl 4-diphosphate <=> Isopentenyl diphosphate. 1-Hydroxy-2-methyl-2-butenyl 4-diphosphate + 2 Reduced ferredoxin + 2 H+ <=> Isopentenyl diphosphate + 2 Oxidized ferredoxin + H2O (R05884, EC 1.17.7.4). Catalysed by 4-hydroxy-3-methylbut-2-en-1-yl diphosphate reductase: U719_04390.
8) Isopentenyl diphosphate <=> Dimethylallyl diphosphate. Reaction R01123. No gene is listed for this step.

[Menaquinone biosynthesis, chorismate (+ polyprenyl-PP) => menaquinol (module M00116, partly present)]
1) Chorismate <=> Isochorismate (R01717, EC 5.4.4.2). Catalysed by menaquinone-specific isochorismate synthase: U719_03275.
2) Isochorismate <=> 2-Succinyl-5-enolpyruvyl-6-hydroxy-3-cyclohexene-1-carboxylate. Isochorismate + 2-Oxoglutarate <=> 2-Succinyl-5-enolpyruvyl-6-hydroxy-3-cyclohexene-1-carboxylate + CO2 (R08165, EC 2.2.1.9). Catalysed by 2-succinyl-5-enolpyruvyl-6-hydroxy-3-cyclohexene-1-carboxylate synthase: U719_03270.
3) 2-Succinyl-5-enolpyruvyl-6-hydroxy-3-cyclohexene-1-carboxylate <=> (1R,6R)-6-Hydroxy-2-succinylcyclohexa-2,4-diene-1-carboxylate. Reaction R08166. No gene is listed for this step.
4) (1R,6R)-6-Hydroxy-2-succinylcyclohexa-2,4-diene-1-carboxylate <=> 2-Succinylbenzoate. 2-Succinylbenzoate + H2O <=> (1R,6R)-6-Hydroxy-2-succinylcyclohexa-2,4-diene-1-carboxylate (R04031, EC 4.2.1.113). Catalysed by o-succinylbenzoate synthase: U719_03250.
5) 2-Succinylbenzoate <=> 2-Succinylbenzoyl-CoA. ATP + 2-Succinylbenzoate + CoA <=> AMP + Diphosphate + 2-Succinylbenzoyl-CoA (R04030, EC 6.2.1.26). Catalysed by o-succinylbenzoate---CoA ligase: U719_03255.
6) 2-Succinylbenzoyl-CoA <=> 1,4-Dihydroxy-2-naphthoyl-CoA. 2-Succinylbenzoyl-CoA <=> 1,4-Dihydroxy-2-naphthoyl-CoA + H2O (R07263, EC 4.1.3.36). Catalysed by naphthoate synthase: U719_03260.
7) 1,4-Dihydroxy-2-naphthoyl-CoA <=> 1,4-Dihydroxy-2-naphthoate. Reaction R07262. No gene is listed for this step.
8) 1,4-Dihydroxy-2-naphthoate + all-trans-Polyprenyl diphosphate <=> Demethylmenaquinol. all-trans-Polyprenyl diphosphate + 1,4-Dihydroxy-2-naphthoate <=> Demethylmenaquinol + Diphosphate + CO2 (R10757, EC 2.5.1.74). Catalysed by 1,4-dihydroxy-2-naphthoate polyprenyltransferase: U719_03280.
9) Demethylmenaquinol <=> Menaquinol. Demethylmenaquinol + S-Adenosyl-L-methionine <=> Menaquinol + S-Adenosyl-L-homocysteine (R09736, EC 2.1.1.163). Catalysed by demethylmenaquinone methyltransferase / 2-methoxy-6-polyprenyl-1,4-benzoquinol methylase: U719_10215.

[Lysine biosynthesis, DAP aminotransferase pathway, aspartate => lysine (module M00527, partly present)]
1) L-Aspartate <=> 4-Phospho-L-aspartate. ATP + L-Aspartate <=> ADP + 4-Phospho-L-aspartate (R00480, EC 2.7.2.4). Catalysed by aspartate kinase: U719_02550.
2) 4-Phospho-L-aspartate <=> L-Aspartate 4-semialdehyde. L-Aspartate 4-semialdehyde + Orthophosphate + NADP+ <=> 4-Phospho-L-aspartate + NADPH + H+ (R02291, EC 1.2.1.11). Catalysed by aspartate-semialdehyde dehydrogenase: U719_02555.
3) L-Aspartate 4-semialdehyde <=> (2S,4S)-4-Hydroxy-2,3,4,5-tetrahydrodipicolinate. L-Aspartate 4-semialdehyde + Pyruvate <=> (2S,4S)-4-Hydroxy-2,3,4,5-tetrahydrodipicolinate + H2O (R10147, EC 4.3.3.7). Catalysed by 4-hydroxy-tetrahydrodipicolinate synthase: U719_02560.
4) (2S,4S)-4-Hydroxy-2,3,4,5-tetrahydrodipicolinate <=> 2,3,4,5-Tetrahydrodipicolinate. 2,3,4,5-Tetrahydrodipicolinate + NAD+ + H2O <=> (2S,4S)-4-Hydroxy-2,3,4,5-tetrahydrodipicolinate + NADH + H+ (R04198, EC 1.17.1.8). Catalysed by 4-hydroxy-tetrahydrodipicolinate reductase: U719_02565. Alternatively: 2,3,4,5-Tetrahydrodipicolinate + NADP+ + H2O <=> (2S,4S)-4-Hydroxy-2,3,4,5-tetrahydrodipicolinate + NADPH + H+ (R04199, EC 1.17.1.8). Catalysed by 4-hydroxy-tetrahydrodipicolinate reductase: U719_02565.
5) 2,3,4,5-Tetrahydrodipicolinate <=> LL-2,6-Diaminoheptanedioate. Reaction R07613. No gene is listed for this step.
6) LL-2,6-Diaminoheptanedioate <=> meso-2,6-Diaminoheptanedioate. Reaction R02735. No gene is listed for this step.
7) meso-2,6-Diaminoheptanedioate <=> L-Lysine. meso-2,6-Diaminoheptanedioate <=> L-Lysine + CO2 (R00451, EC 4.1.1.20). Catalysed by diaminopimelate decarboxylase: U719_02585.

[Ornithine-ammonia cycle (module M00978, partly present)]
1) Ammonia <=> L-Glutamine. ATP + L-Glutamate + Ammonia <=> ADP + Orthophosphate + L-Glutamine (R00253, EC 6.3.1.2). Catalysed by glutamine synthetase: U719_05645.
2) L-Glutamine <=> Carbamoyl phosphate. 2 ATP + L-Glutamine + HCO3- + H2O <=> 2 ADP + Orthophosphate + L-Glutamate + Carbamoyl phosphate (R00575, EC 6.3.5.5). Catalysed by carbamoyl-phosphate synthase large subunit: carB (U719_02995), U719_10950, U719_14145; carbamoyl-phosphate synthase small subunit: U719_02990, U719_10955.
3) Carbamoyl phosphate <=> L-Citrulline. Carbamoyl phosphate + L-Ornithine <=> Orthophosphate + L-Citrulline (R01398, EC 2.1.3.3). Catalysed by ornithine carbamoyltransferase: U719_03000.
4) L-Citrulline <=> N-(L-Arginino)succinate. ATP + L-Citrulline + L-Aspartate <=> AMP + Diphosphate + N-(L-Arginino)succinate (R01954, EC 6.3.4.5). Catalysed by argininosuccinate synthase: U719_02540.
5) N-(L-Arginino)succinate <=> L-Arginine. N-(L-Arginino)succinate <=> Fumarate + L-Arginine (R01086, EC 4.3.2.1). Catalysed by argininosuccinate lyase: U719_02545.
6) L-Arginine <=> CO2 + Ammonia. Reaction R13308. No gene is listed for this step.

[Tryptophan biosynthesis, chorismate => tryptophan (module M00023, partly present)]
1) Chorismate <=> Anthranilate. Chorismate + Ammonia <=> Anthranilate + Pyruvate + H2O (R00985, EC 4.1.3.27). Catalysed by anthranilate synthase component I: U719_04830; anthranilate synthase component II: U719_04835. Alternatively: Chorismate + L-Glutamine <=> Anthranilate + Pyruvate + L-Glutamate (R00986, EC 4.1.3.27). Catalysed by anthranilate synthase component I: U719_04830; anthranilate synthase component II: U719_04835.
2) Anthranilate <=> N-(5-Phospho-D-ribosyl)anthranilate. N-(5-Phospho-D-ribosyl)anthranilate + Diphosphate <=> Anthranilate + 5-Phospho-alpha-D-ribose 1-diphosphate (R01073, EC 2.4.2.18). Catalysed by anthranilate phosphoribosyltransferase: U719_04840.
3) N-(5-Phospho-D-ribosyl)anthranilate <=> 1-(2-Carboxyphenylamino)-1-deoxy-D-ribulose 5-phosphate. Reaction R03509. No gene is listed for this step.
4) 1-(2-Carboxyphenylamino)-1-deoxy-D-ribulose 5-phosphate <=> Indoleglycerol phosphate. Reaction R03508. No gene is listed for this step.
5) Indoleglycerol phosphate <=> L-Tryptophan. L-Serine + Indoleglycerol phosphate <=> L-Tryptophan + D-Glyceraldehyde 3-phosphate + H2O (R02722, EC 4.2.1.20). Catalysed by tryptophan synthase alpha chain: U719_04855; tryptophan synthase beta chain: U719_04850.

[Glyoxylate cycle (module M00012, partly present)]
1) Acetyl-CoA + Oxaloacetate <=> Citrate. Citrate + CoA <=> Acetyl-CoA + H2O + Oxaloacetate (R00351, EC 2.3.3.1). Catalysed by citrate synthase: U719_06895, U719_12245.
2) Citrate <=> cis-Aconitate. Citrate <=> cis-Aconitate + H2O (R01325, EC 4.2.1.3). Catalysed by aconitate hydratase: U719_05845.
3) cis-Aconitate <=> Isocitrate. Isocitrate <=> cis-Aconitate + H2O (R01900, EC 4.2.1.3). Catalysed by aconitate hydratase: U719_05845.
4) Isocitrate <=> Glyoxylate. Reaction R00479. No gene is listed for this step.
5) Acetyl-CoA + Glyoxylate => (S)-Malate. Reaction R00472 or R00473 then R10612. No gene is listed for this step.
6) (S)-Malate <=> Oxaloacetate. (S)-Malate + NAD+ <=> Oxaloacetate + NADH + H+ (R00342, EC 1.1.1.37). Catalysed by malate dehydrogenase: U719_12235.

[C10-C20 isoprenoid biosynthesis, bacteria (module M00364, partly present)]
1) Dimethylallyl diphosphate + Isopentenyl diphosphate <=> Geranyl diphosphate. Dimethylallyl diphosphate + Isopentenyl diphosphate <=> Diphosphate + Geranyl diphosphate (R01658, EC 2.5.1.1). Catalysed by geranylgeranyl diphosphate synthase, type II: U719_04745.
2) Geranyl diphosphate + Isopentenyl diphosphate <=> trans,trans-Farnesyl diphosphate. Geranyl diphosphate + Isopentenyl diphosphate <=> Diphosphate + trans,trans-Farnesyl diphosphate (R02003, EC 2.5.1.10). Catalysed by geranylgeranyl diphosphate synthase, type II: U719_04745.
3) trans,trans-Farnesyl diphosphate + Isopentenyl diphosphate <=> Geranylgeranyl diphosphate. trans,trans-Farnesyl diphosphate + Isopentenyl diphosphate <=> Diphosphate + Geranylgeranyl diphosphate (R02061, EC 2.5.1.29). Catalysed by geranylgeranyl diphosphate synthase, type II: U719_04745.

[Trehalose biosynthesis, D-glucose-1P => trehalose (module M00565, partly present)]
1) D-Glucose 1-phosphate <=> ADP-glucose. ATP + D-Glucose 1-phosphate <=> Diphosphate + ADP-glucose (R00948, EC 2.7.7.27). Catalysed by glucose-1-phosphate adenylyltransferase: glgC (U719_03565), U719_03570.
2) ADP-glucose <=> Amylose. ADP-glucose + Amylose <=> ADP + Amylose (R02421, EC 2.4.1.21). Catalysed by starch synthase: U719_03575.
3) Amylose <=> Starch (R02110, EC 2.4.1.18). Catalysed by 1,4-alpha-glucan branching enzyme: U719_04540.
4) Starch <=> Maltodextrin. Reaction R11261. No gene is listed for this step.
5) Maltodextrin <=> 1-alpha-D-[(1->4)-alpha-D-Glucosyl](n-1)-alpha-D-glucopyranoside. Reaction R01824. No gene is listed for this step.
6) 1-alpha-D-[(1->4)-alpha-D-Glucosyl](n-1)-alpha-D-glucopyranoside <=> alpha,alpha-Trehalose. Reaction R11256. No gene is listed for this step.

[Further reactions]
trans,trans-Farnesyl diphosphate <=> Presqualene diphosphate. 2 trans,trans-Farnesyl diphosphate <=> Diphosphate + Presqualene diphosphate (R00702, EC 2.5.1.21, 2.5.1.96). Catalysed by farnesyl-diphosphate farnesyltransferase: U719_13530; 4,4'-diapophytoene synthase: U719_03905.
Presqualene diphosphate <=> Squalene. Presqualene diphosphate + NADPH + H+ <=> Diphosphate + Squalene + NADP+ (R02872, EC 2.5.1.21). Catalysed by farnesyl-diphosphate farnesyltransferase: U719_13530.
3-Oxo-OPC8-CoA <=> OPC6-CoA. OPC6-CoA + Acetyl-CoA <=> CoA + 3-Oxo-OPC8-CoA (R07891, EC 2.3.1.16). Catalysed by acetyl-CoA acyltransferase: U719_12945.
3-Oxo-OPC6-CoA <=> OPC4-CoA. OPC4-CoA + Acetyl-CoA <=> CoA + 3-Oxo-OPC6-CoA (R07895, EC 2.3.1.16). Catalysed by acetyl-CoA acyltransferase: U719_12945.
3-Oxo-OPC4-CoA <=> (+)-7-Isojasmonic acid CoA. (+)-7-Isojasmonic acid CoA + Acetyl-CoA <=> CoA + 3-Oxo-OPC4-CoA (R07899, EC 2.3.1.16). Catalysed by acetyl-CoA acyltransferase: U719_12945.
15-cis-Phytoene <=> all-trans-Phytofluene. 15-cis-Phytoene + Acceptor <=> all-trans-Phytofluene + Reduced acceptor (R09692, EC 1.3.99.28, 1.3.99.29, 1.3.99.31). Catalysed by phytoene desaturase: U719_03900.
all-trans-Phytofluene <=> all-trans-zeta-Carotene. all-trans-Phytofluene + Acceptor <=> all-trans-zeta-Carotene + Reduced acceptor (R04787, EC 1.3.99.28, 1.3.99.29, 1.3.99.31). Catalysed by phytoene desaturase: U719_03900.
all-trans-zeta-Carotene <=> all-trans-Neurosporene. all-trans-zeta-Carotene + Reduced acceptor + Oxygen <=> all-trans-Neurosporene + 2 H2O + Acceptor (R04798, EC 1.3.99.26, 1.3.99.28, 1.3.99.31). Catalysed by phytoene desaturase: U719_03900.
all-trans-Neurosporene <=> Lycopene. all-trans-Neurosporene + Reduced acceptor + Oxygen <=> Lycopene + Acceptor + 2 H2O (R04800, EC 1.3.99.26, 1.3.99.31). Catalysed by phytoene desaturase: U719_03900.
Acetyl-CoA <=> Acetoacetyl-CoA. 2 Acetyl-CoA <=> CoA + Acetoacetyl-CoA (R00238, EC 2.3.1.16, 2.3.1.9). Catalysed by acetyl-CoA C-acetyltransferase: U719_06010; acetyl-CoA acyltransferase: U719_12945.
Pyruvate <=> (S)-2-Acetolactate. (S)-2-Acetolactate + CO2 <=> 2 Pyruvate (R00226, EC 2.2.1.6). Catalysed by acetolactate synthase I/II/III large subunit: U719_01355, U719_12510.
2-Oxobutanoate <=> (S)-2-Aceto-2-hydroxybutanoate. Pyruvate + 2-Oxobutanoate <=> (S)-2-Aceto-2-hydroxybutanoate + CO2 (R08648, EC 2.2.1.6). Catalysed by acetolactate synthase I/II/III large subunit: U719_01355, U719_12510.
(S)-3-Methyl-2-oxopentanoic acid <=> L-Isoleucine. L-Isoleucine + 2-Oxoglutarate <=> (S)-3-Methyl-2-oxopentanoic acid + L-Glutamate (R02199, EC 2.6.1.42). Catalysed by branched-chain amino acid aminotransferase: U719_02575.
2-Phosphoglycolate <=> Glycolate. 2-Phosphoglycolate + H2O <=> Glycolate + Orthophosphate (R01334, EC 3.1.3.18). Catalysed by phosphoglycolate phosphatase: U719_04195, U719_09470.
Hydrogen peroxide <=> Oxygen. 2 Hydrogen peroxide <=> Oxygen + 2 H2O (R00009, EC 1.11.1.6). Catalysed by catalase: U719_12155.
Glycine <=> L-Serine. 5,10-Methylenetetrahydrofolate + Glycine + H2O <=> Tetrahydrofolate + L-Serine (R00945, EC 2.1.2.1). Catalysed by glycine hydroxymethyltransferase: U719_14685.
Glycine <=> Ammonia. Glycine + Tetrahydrofolate + NAD+ <=> 5,10-Methylenetetrahydrofolate + Ammonia + CO2 + NADH + H+ (R01221, EC 1.4.1.27). Catalysed by glycine cleavage system P protein (glycine dehydrogenase) subunit 1: U719_04660; glycine cleavage system P protein (glycine dehydrogenase) subunit 2: U719_04665; dihydrolipoyl dehydrogenase: U719_01965, U719_04805, U719_11275; glycine cleavage system T protein (aminomethyltransferase): U719_04655; glycine cleavage system H protein: U719_12925.
2-Methoxy-6-all-trans-polyprenyl-1,4-benzoquinol <=> 5-Methoxy-2-methyl-3-(all-trans-polyprenyl)benzene-1,4-diol. S-Adenosyl-L-methionine + 2-Methoxy-6-all-trans-polyprenyl-1,4-benzoquinol <=> S-Adenosyl-L-homocysteine + 5-Methoxy-2-methyl-3-(all-trans-polyprenyl)benzene-1,4-diol (R09737, EC 2.1.1.201). Catalysed by demethylmenaquinone methyltransferase / 2-methoxy-6-polyprenyl-1,4-benzoquinol methylase: U719_10215.
D-Fructose 6-phosphate <=> D-Mannose 6-phosphate. D-Mannose 6-phosphate <=> D-Fructose 6-phosphate (R00772, EC 5.3.1.8). Catalysed by mannose-6-phosphate isomerase: U719_00860.
D-Mannose 1-phosphate <=> GDP-mannose. GTP + D-Mannose 1-phosphate <=> Diphosphate + GDP-mannose (R00885, EC 2.7.7.13). Catalysed by mannose-1-phosphate guanylyltransferase: U719_00865.
Anthraniloyl-CoA <=> 2-Methylquinolin-4-ol. Anthraniloyl-CoA + 2 Malonyl-CoA <=> 2-Methylquinolin-4-ol + 3 CO2 + 3 CoA (R12049, EC 2.3.1.-). Catalysed by acyl carrier protein: U719_10765.
Indoleglycerol phosphate <=> Indole. Indoleglycerol phosphate <=> Indole + D-Glyceraldehyde 3-phosphate (R02340, EC 4.2.1.20). Catalysed by tryptophan synthase alpha chain: U719_04855; tryptophan synthase beta chain: U719_04850.
L-Methionine <=> S-Adenosyl-L-methionine. Orthophosphate + Diphosphate + S-Adenosyl-L-methionine <=> ATP + L-Methionine + H2O (R00177, EC 2.5.1.6). Catalysed by S-adenosylmethionine synthetase: U719_12615.
dTDP-4-dehydro-beta-L-rhamnose <=> dTDP-L-rhamnose. dTDP-L-rhamnose + NADP+ <=> dTDP-4-dehydro-beta-L-rhamnose + NADPH + H+ (R02777, EC 1.1.1.133). Catalysed by dTDP-4-dehydrorhamnose reductase: U719_07955.
Chorismate <=> Prephenate (R01715, EC 5.4.99.5). Catalysed by 3-deoxy-7-phosphoheptulonate synthase / chorismate mutase: U719_12415.
Prephenate <=> Phenylpyruvate. Prephenate <=> Phenylpyruvate + H2O + CO2 (R01373, EC 4.2.1.51, 4.2.1.91). Catalysed by cyclohexadienyl dehydratase: U719_06275, U719_06280.
Phenylpyruvate <=> L-Phenylalanine. L-Phenylalanine + 2-Oxoglutarate <=> Phenylpyruvate + L-Glutamate (R00694, EC 2.6.1.1, 2.6.1.9). Catalysed by aspartate aminotransferase: U719_10090; histidinol-phosphate aminotransferase: U719_13020.
Fe-coproporphyrin III <=> Heme. Fe-coproporphyrin III + 2 Hydrogen peroxide <=> Heme + 2 CO2 + 4 H2O (R11522, EC 1.3.98.5). Catalysed by hydrogen peroxide-dependent heme synthase: U719_01100.
L-Arogenate <=> L-Phenylalanine. L-Arogenate <=> L-Phenylalanine + H2O + CO2 (R00691, EC 4.2.1.51, 4.2.1.91). Catalysed by cyclohexadienyl dehydratase: U719_06275, U719_06280.
Cadaverine => N-Hydroxycadaverine. Cadaverine + FADH2 + Oxygen <=> N-Hydroxycadaverine + FAD + H2O (R13598, EC 1.14.13.-). Catalysed by putrescine/cadaverine/1,3-diaminopropane N-hydroxylase: U719_05570.
Presqualene diphosphate <=> 4,4'-Diapophytoene. Presqualene diphosphate <=> 4,4'-Diapophytoene + Diphosphate (R09793, EC 2.5.1.96). Catalysed by 4,4'-diapophytoene synthase: U719_03905.
4,4'-Diapophytoene <=> 4,4'-Diaponeurosporene. 4,4'-Diapophytoene + 3 FAD <=> 4,4'-Diaponeurosporene + 3 FADH2 (R07653, EC 1.3.8.2). Catalysed by 4,4'-diapophytoene desaturase: U719_03895.
L-Histidine => Hercynine. L-Histidine + 3 S-Adenosyl-L-methionine + H+ <=> Hercynine + 3 S-Adenosyl-L-homocysteine (R01169, EC 2.1.1.44). Catalysed by L-histidine Nalpha-methyltransferase: U719_09600.
trans,trans-Farnesyl diphosphate <=> di-trans,poly-cis-Undecaprenyl diphosphate. trans,trans-Farnesyl diphosphate + 8 Isopentenyl diphosphate <=> di-trans,poly-cis-Undecaprenyl diphosphate + 8 Diphosphate (R06447, EC 2.5.1.31). Catalysed by undecaprenyl diphosphate synthase: U719_10465.
trans,trans-Farnesyl diphosphate <=> all-trans-Heptaprenyl diphosphate. trans,trans-Farnesyl diphosphate + 4 Isopentenyl diphosphate <=> all-trans-Heptaprenyl diphosphate + 4 Diphosphate (R09247, EC 2.5.1.30). Catalysed by heptaprenyl diphosphate synthase component 1: U719_10220; heptaprenyl diphosphate synthase component 2: U719_10210.
Acyl-carrier protein + Malonyl-CoA <=> Malonyl-[acyl-carrier protein]. Malonyl-CoA + Acyl-carrier protein <=> CoA + Malonyl-[acyl-carrier protein] (R01626, EC 2.3.1.39). Catalysed by [acyl-carrier-protein] S-malonyltransferase: U719_10775.
Acetyl-CoA <=> Malonyl-CoA. ATP + Acetyl-CoA + HCO3- <=> ADP + Orthophosphate + Malonyl-CoA (R00742, EC 6.4.1.2). Catalysed by acetyl-CoA carboxylase, biotin carboxylase subunit: U719_04720; acetyl-CoA carboxylase carboxyl transferase subunit alpha: U719_12265; acetyl-CoA carboxylase carboxyl transferase subunit beta: U719_12270; acetyl-CoA carboxylase biotin carboxyl carrier protein: U719_04715.
Acetaldehyde <=> Acetate. Acetaldehyde + NAD+ + H2O <=> Acetate + NADH + H+ (R00710, EC 1.2.1.3). Catalysed by aldehyde dehydrogenase (NAD+): U719_02030, U719_03090, U719_07560.
Acetate <=> Acetyl-CoA. ATP + Acetate + CoA <=> AMP + Diphosphate + Acetyl-CoA (R00235, EC 6.2.1.1). Catalysed by acetyl-CoA synthetase: U719_12385.
Propanoyl-CoA + Acetyl-CoA <=> 2-Methylacetoacetyl-CoA. Propanoyl-CoA + Acetyl-CoA <=> CoA + 2-Methylacetoacetyl-CoA (R00927, EC 2.3.1.16). Catalysed by acetyl-CoA acyltransferase: U719_12945.
cis-beta-D-Glucosyl-2-hydroxycinnamate <=> cis-2-Hydroxycinnamate. cis-beta-D-Glucosyl-2-hydroxycinnamate + H2O <=> cis-2-Hydroxycinnamate + D-Glucose (R04998, EC 3.2.1.21). Catalysed by beta-glucosidase: U719_16370; beta-glucosidase: U719_01685.
Acetaldehyde <=> Acetate. Acetaldehyde + NADP+ + H2O <=> Acetate + NADPH + H+ (R00711, EC 1.2.1.-). Catalysed by aldehyde dehydrogenase: U719_09770.
